One subsystem of Lactobacillus reuteri strain 117r (Tjmoutinho/Lactobacillus), a genome-scale metabolic model of Limosilactobacillus reuteri: 16 reactions and 11 genes.
The model file names no subsystems; reactions are grouped by the subsystem or pathway that their identifiers have in BiGG, VMH, KEGG or MetaCyc, so a group may be only a fragment of its pathway.

1. ATP:L-glutamate 5-phosphotransferase, EC 2.7.2.11
   ATP + L-Glutamate <=> ADP + L-Glutamyl 5-phosphate  (cytosol)
   Genes: 1598_._324_._peg_._862

2. L-glutamate-5-semialdehyde:NADP+ 5-oxidoreductase (phosphorylating), EC 1.2.1.41
   NADPH + H+ + L-Glutamyl 5-phosphate => NADP + Phosphate + L-Glutamate5-semialdehyde  (cytosol)
   Genes: 1598_._324_._peg_._861

3. L-glutamate 5-semialdehyde dehydratase (spontaneous)
   L-Glutamate5-semialdehyde => H2O + H+ + 1-Pyrroline-5-carboxylate  (cytosol)

4. L-Proline:NADP+ 5-oxidoreductase, EC 1.5.1.2
   NADP + L-Proline <=> NADPH + 2 H+ + 1-Pyrroline-5-carboxylate  (cytosol)
   Genes: 1598_._324_._peg_._11 or 1598_._324_._peg_._860

5. L-Proline:NAD+ 5-oxidoreductase, EC 1.5.1.2
   NAD + L-Proline <=> NADH + 2 H+ + 1-Pyrroline-5-carboxylate  (cytosol)
   Genes: 1598_._324_._peg_._11 or 1598_._324_._peg_._860

6. L-Ornithine:2-oxo-acid aminotransferase, EC 2.6.1.13
   L-Glutamate + L-Glutamate5-semialdehyde => 2-Oxoglutarate + Ornithine  (cytosol)

7. L-ornithine carboxy-lyase (putrescine-forming), EC 4.1.1.17
   Ornithine + H+ => CO2 + Putrescine  (cytosol)
   Genes: 1598_._324_._peg_._2067

8. N2-Acetyl-L-ornithine amidohydrolase, EC 3.5.1.14, 3.5.1.16
   H2O + N-Acetylornithine <=> Acetate + Ornithine  (cytosol)
   Genes: 1598_._324_._peg_._1153

9. Carbamoyl-phosphate:L-ornithine carbamoyltransferase, EC 2.1.3.3
   Ornithine + Carbamoylphosphate => Phosphate + H+ + Citrulline  (cytosol)
   Genes: 1598_._324_._peg_._694

10. gamma-glutamyl-gamma aminobutyric acid dehydrogenase, EC 1.2.1.-
   H2O + NADP + gamma-glutamyl-gamma-butyraldehyde => NADPH + 2 H+ + gamma-Glutamyl-GABA  (cytosol)
   Genes: 1598_._324_._peg_._2061

11. L-Arginine iminohydrolase, EC 3.5.3.6
   H2O + L-Arginine => NH3 + Citrulline  (cytosol)
   Genes: 1598_._324_._peg_._710 or 1598_._324_._peg_._710

12. 4-Guanidinobutanamide amidohydrolase, EC 3.5.1.4
   H2O + 4-Guanidinobutanamide => NH3 + 4-Guanidinobutanoate  (cytosol)
   Genes: 1598_._324_._peg_._863

13. 4-Guanidinobutanoate amidinohydrolase, EC 3.5.3.7
   H2O + 4-Guanidinobutanoate <=> Urea + GABA  (cytosol)
   Genes: 1598_._324_._peg_._1968

14. 4-aminobutanal:NAD+ 1-oxidoreductase, EC 1.2.1.-, 1.2.1.19, 1.2.1.3
   H2O + NAD + 4-Aminobutanal => NADH + 2 H+ + GABA  (cytosol)
   Genes: 1598_._324_._peg_._2061

15. rxn05126, EC 1.2.1.-
   H2O + NAD + gamma-glutamyl-gamma-butyraldehyde => NADH + 2 H+ + gamma-Glutamyl-GABA  (cytosol)
   Genes: 1598_._324_._peg_._2061

16. N2-succinyl-L-arginine iminohydrolase (decarboxylating), EC 2.6.1.69, 3.5.3.23
   2 H2O + 2 H+ + N2-Succinyl-L-arginine => CO2 + 2 NH3 + N2-Succinyl-L-ornithine  (cytosol)
   Genes: 1598_._324_._peg_._710

Genes: 1598_._324_._peg_._862, 1598_._324_._peg_._2067, 1598_._324_._peg_._2061, 1598_._324_._peg_._710, 1598_._324_._peg_._863, 1598_._324_._peg_._1968, 1598_._324_._peg_._11, 1598_._324_._peg_._860, 1598_._324_._peg_._1153, 1598_._324_._peg_._861, 1598_._324_._peg_._694

Subsystem: Arginine and proline metabolism